# Folate transport and metabolism - Escherichia coli 55989 (EAEC)
KEGG pathway eck04981
Organism: Escherichia coli 55989 (EAEC) (Prokaryotes > Bacteria > Enterobacteria > Escherichia)
Derived from the reference map by orthology, which does not show that the pathway is active here.
Class: Organismal Systems > Digestive system

Genes
  ygfA (EC55989_3199): putative ligase [K01934; EC 6.3.3.2]
  folA (EC55989_0048): dihydrofolate reductase [K00287; EC 1.5.1.3]
  glyA (EC55989_2837): serine hydroxymethyltransferase [K00600; EC 2.1.2.1]
  thyA (EC55989_3103): thymidylate synthetase [K00560; EC 2.1.1.45]
  metH (EC55989_4504): homocysteine-N5-methyltetrahydrofolate transmethylase, B12-dependent [K00548; EC 2.1.1.13]
